Alanine, aspartate and glutamate metabolism in Synechococcus elongatus PCC 7942 = FACHB-805
Subsystem of Synechococcus elongatus PCC 7942_GCF_000012525.1.seed (wupeng1998/PEAR), a genome-scale metabolic model of Synechococcus elongatus PCC 7942 = FACHB-805. It holds 12 reactions and 15 genes.
The model file names no subsystems; reactions are grouped by the subsystem or pathway that their identifiers have in BiGG, VMH, KEGG or MetaCyc, so a group may be only a fragment of its pathway.

reaction | equation | compartment | EC | gene rule | PMID
rxn00262_c0: L-Aspartic acid:oxygen oxidoreductase (deaminating) | H2O + O2 + L-Aspartate -> NH3 + H2O2 + Oxaloacetate | cytosol | 1.4.3.16, 1.4.3.2 | WP_011378229.1 | -
rxn00260_c0: L-Aspartate:2-oxoglutarate aminotransferase | 2-Oxoglutarate + L-Aspartate <-> L-Glutamate + Oxaloacetate | cytosol | 2.6.1.1 | WP_011378193.1 or WP_011243875.1 | -
rxn00555_c0: L-glutamine:D-fructose-6-phosphate isomerase (deaminating) | L-Glutamine + D-fructose-6-phosphate <-> L-Glutamate + D-Glucosamine phosphate | cytosol | 2.6.1.16 | WP_011243299.1 | -
rxn00187_c0: L-Glutamate:ammonia ligase (ADP-forming) | ATP + NH3 + L-Glutamate -> ADP + Phosphate + L-Glutamine + H+ | cytosol | 6.3.1.2 | WP_011378394.1 or WP_011378345.1 or WP_011243650.1 | -
rxn00189_c0: L-Glutamine amidohydrolase | H2O + L-Glutamine -> NH3 + L-Glutamate | cytosol | 3.5.1.2, 3.5.1.38, 6.3.5.4 | WP_011243131.1 or WP_011378327.1 or WP_011377443.1 | -
rxn15064_c0: L-glutamine:D-fructose-6-phosphate isomerase (deaminating) | 6-O-phosphonato-beta-D-fructofuranose + L-Glutamine -> L-Glutamate + D-Glucosamine phosphate | cytosol | 2.6.1.16 | - | -
rxn00272_c0: L-Alanine:glyoxylate aminotransferase | L-Alanine + Glyoxalate <-> Pyruvate + Glycine | cytosol | 2.6.1.44 | WP_011378346.1 | -
rxn00278_c0: L-Alanine:NAD+ oxidoreductase (deaminating) | H2O + NAD + L-Alanine <-> NADH + NH3 + Pyruvate + H+ | cytosol | 1.4.1.1 | WP_011378176.1 | -
rxn00113_c0: Carbon-dioxide:ammonia ligase (ADP-forming,carbamate-phosphorylating) | H2O + 2 ATP + CO2 + NH3 -> 2 ADP + Phosphate + 3 H+ + Carbamoylphosphate | cytosol | 6.3.4.16, 6.3.4.16- | WP_011378251.1 | -
rxn01434_c0: L-Citrulline:L-aspartate ligase (AMP-forming) | ATP + L-Aspartate + Citrulline -> PPi + AMP + 2 H+ + L-Argininosuccinate | cytosol | 6.3.4.5 | WP_011243798.1 | -
rxn00802_c0: 2-(Nomega-L-arginino)succinate arginine-lyase (fumarate-forming) | L-Argininosuccinate <-> L-Arginine + Fumarate | cytosol | 4.3.2.1 | WP_039755911.1 | -
rxn00340_c0: L-Aspartate:ammonia ligase (AMP-forming) | ATP + NH3 + L-Aspartate -> PPi + AMP + 2 H+ + L-Asparagine | cytosol | 6.3.1.1, 6.3.5.4 | - | -